Inorganic Ion Transport and Metabolism in Sinorhizobium fredii NGR234
Subsystem of KBase model GCF_000018545.1, a genome-scale metabolic model of Sinorhizobium fredii NGR234. It holds 13 reactions and 26 genes.
The model file names no subsystems; reactions are grouped by the subsystem or pathway that their identifiers have in BiGG, VMH, KEGG or MetaCyc, so a group may be only a fragment of its pathway.

1. nitrite transport in via proton symport, reversible
   H+ [extracellular space] + Nitrite [extracellular space] <-> H+ [cytosol] + Nitrite [cytosol]
   Genes: NGR_b17280

2. Cadmium-translocating P-type ATPase, EC 3.6.3.3, 3.6.3.46, 3.A.3.-.-
   H2O [cytosol] + ATP [cytosol] + Cd2+ [cytosol] -> ADP [cytosol] + Phosphate [cytosol] + H+ [cytosol] + Cd2+ [extracellular space]
   Genes: NGR_b07240 and NGR_b08430 and NGR_b08330 and NGR_c34490 and NGR_b12440 and NGR_b07400 and NGR_b00620

3. FMNH2-dependent monooxygenase (sulfoacetate)
   O2 + FMNH2 + Sulfoacetate -> H2O + Glyoxalate + FMN + H+ + Sulfite  (cytosol)
   Genes: NGR_c25640

4. phosphate-transporting ATPase, EC 3.6.3.27, 3.A.1.7.-, 7.3.2.1
   H2O [cytosol] + ATP [cytosol] + Phosphate [extracellular space] <-> ADP [cytosol] + 2 Phosphate [cytosol] + H+ [cytosol]
   Genes: NGR_c01450 and NGR_c01440 and NGR_c01470 and NGR_c01460

5. zinc transport via ABC system, EC 3.A.1.15.-, 7.2.2.s
   H2O [cytosol] + ATP [cytosol] + Zn2+ [extracellular space] -> ADP [cytosol] + Phosphate [cytosol] + Zn2+ [cytosol] + H+ [cytosol]
   Genes: NGR_c17650 and NGR_c17640 and NGR_c17630

6. K(+)-importing ATPase, EC 3.6.3.10, 3.6.3.12, 7.2.2.d
   H2O [cytosol] + ATP [cytosol] + K+ [extracellular space] -> ADP [cytosol] + Phosphate [cytosol] + H+ [cytosol] + K+ [cytosol]
   Genes: NGR_b12470 or NGR_b12460 or NGR_b12480

7. FMN-dependent monooxygenase (taurine), EC 1.14.14.5
   O2 + Taurine + FMNH2 -> H2O + FMN + H+ + Sulfite + Aminoacetaldehyde  (cytosol)
   Genes: NGR_c25640

8. sulfate-transporting ATPase, EC 3.6.3.25
   H2O [cytosol] + ATP [cytosol] + Sulfate [extracellular space] -> ADP [cytosol] + Phosphate [cytosol] + Sulfate [cytosol] + H+ [cytosol]
   Genes: NGR_b11710 and NGR_b11720 and NGR_b14530 and NGR_b11690 and NGR_b14540 and NGR_b11700 and NGR_a03670

9. ATP phosphohydrolase (ferric-ion-transporting), EC 3.6.3.30, 7.2.2.e
   H2O [cytosol] + ATP [cytosol] + fe3 [extracellular space] -> ADP [cytosol] + Phosphate [cytosol] + H+ [cytosol] + fe3 [cytosol]

10. Mercury (Hg+2) ABC transporter
   H2O [cytosol] + ATP [cytosol] + Hg2+ [cytosol] -> ADP [cytosol] + Phosphate [cytosol] + H+ [cytosol] + Hg2+ [extracellular space]
   Genes: NGR_b07240 and NGR_b08430 and NGR_b08330 and NGR_c34490 and NGR_b12440 and NGR_b07400 and NGR_b00620

11. FMNH2-dependent monooxygenase (ethanesulfonate)
   O2 + FMNH2 + ethanesulfonate -> H2O + FMN + H+ + Acetaldehyde + Sulfite  (cytosol)
   Genes: NGR_c25640

12. thiosulfate transport via ABC system, EC 3.6.3.25, 7.3.2.d
   H2O [cytosol] + ATP [cytosol] + H2S2O3 [extracellular space] -> ADP [cytosol] + Phosphate [cytosol] + H+ [cytosol] + H2S2O3 [cytosol]
   Genes: (NGR_b11720 and NGR_b14530) or (NGR_b14540 and NGR_a03670 and NGR_b11690)

13. FMNH2-dependent monooxygenase, EC 1.14.14.5
   O2 + FMNH2 + Isethionate -> H2O + FMN + H+ + Sulfite + Glycolaldehyde  (cytosol)
   Genes: NGR_c25640